One subsystem of GCA_029023785.1 (dienerlab/2026_strain_course), a genome-scale metabolic model of an organism or community that the file does not name: 8 reactions and 6 genes.

1. L-Aspartate:2-oxoglutarate aminotransferase, EC 2.6.1.1, 2.6.1.57, 2.6.1.27
   2-Oxoglutarate + L-Aspartate <=> Oxaloacetate + L-Glutamate  (cytosol)
   Genes: CP118955_1_417 or CP118955_1_801
   KEGG R00355; MetaNetX MNXR96079

2. L-Phenylalanine:2-oxoglutarate aminotransferase, EC 2.6.1.1, 2.6.1.57, 2.6.1.27
   2-Oxoglutarate + L-Phenylalanine <=> L-Glutamate + Phenylpyruvate  (cytosol)
   Genes: CP118955_1_417 or CP118955_1_801
   MetaNetX MNXR102631

3. L-Tyrosine:2-oxoglutarate aminotransferase, EC 2.6.1.1, 2.6.1.57, 2.6.1.27
   2-Oxoglutarate + L-Tyrosine <=> L-Glutamate + p-hydroxyphenylpyruvate  (cytosol)
   Genes: CP118955_1_417 or CP118955_1_801
   KEGG R00734; MetaNetX MNXR105000

4. L-Cysteine:2-oxoglutarate aminotransferase, EC 2.6.1.1, 2.6.1.57, 2.6.1.27
   2-Oxoglutarate + L-Cysteine <=> L-Glutamate + Mercaptopyruvate  (cytosol)
   Genes: CP118955_1_417 or CP118955_1_801
   KEGG R00895, R00896; MetaNetX MNXR96990

5. L-Cysteate:2-oxoglutarate aminotransferase, EC 2.6.1.1, 2.6.1.57, 2.6.1.27
   2-Oxoglutarate + L-Cysteate <=> L-Glutamate + 3-Sulfopyruvate  (cytosol)
   Genes: CP118955_1_417 or CP118955_1_801
   KEGG R02433; MetaNetX MNXR95161

6. 3-Sulfino-L-alanine:2-oxoglutarate aminotransferase, EC 2.6.1.1, 2.6.1.57, 2.6.1.27
   2-Oxoglutarate + 3-Sulfinoalanine <=> L-Glutamate + 3-Sulfinopyruvate  (cytosol)
   Genes: CP118955_1_417 or CP118955_1_801
   KEGG R02619; MetaNetX MNXR107620

7. L-erythro-4-Hydroxyglutamate:2-oxoglutarate aminotransferase, EC 2.6.1.1, 2.6.1.57, 2.6.1.27
   2-Oxoglutarate + (2S,4R)-2-amino-4-hydroxypentanedioate <=> L-Glutamate + (2R)-2-hydroxy-4-oxopentanedioate  (cytosol)
   Genes: CP118955_1_417 or CP118955_1_801

8. 2-Oxoglutarate dehydrogenase complex, EC 1.8.1.4
   NAD + CoA + 2-Oxoglutarate => CO2 + NADH + Succinyl-CoA  (cytosol)
   Genes: CP118955_1_1433 or CP118955_1_1434 or CP118955_1_2352 or CP118955_1_447
   KEGG R08549; MetaNetX MNXR95655

Genes: CP118955_1_417, CP118955_1_801, CP118955_1_1433, CP118955_1_1434, CP118955_1_2352, CP118955_1_447

Subsystem: TCA cycle VIII (Chlamydia)